Path2Models BMID000000142652: Tetracycline biosynthesis
Organism: Helicobacter pylori (strain F16)
1 reaction and 4 genes.
The model assigns no subsystems; reactions are grouped by the KEGG pathway of their KEGG reaction, so a group may be only a fragment of its pathway. Arrows are two-way because the pipeline did not curate directions.

reaction | equation | compartment | EC | gene rule | PMID
MNXR358_i: Acetyl-CoA:carbon-dioxide ligase (ADP-forming) | H(+) + malonyl-CoA(5-) + ADP + phosphate <=> acetyl-CoA(4-) + ATP + bicarbonate | intracellular | 6.4.1.2 | HPF16_0801 or HPF16_0929 or HPF16_1026 or HPF16_1027 | -